Lactobacillus plantarum strain RI-140 (Tjmoutinho/Lactobacillus): Riboflavin metabolism
Organism: Lactiplantibacillus plantarum
8 reactions and 6 genes.
The model file names no subsystems; reactions are grouped by the subsystem or pathway that their identifiers have in BiGG, VMH, KEGG or MetaCyc, so a group may be only a fragment of its pathway.

1. D-ribulose 5-phosphate formate-lyase (L-3,4-dihydroxybutan-2-one 4-phosphate-forming), EC 4.1.99.12
   D-Ribulose5-phosphate => Formate + H+ + 3-4-dihydroxy-2-butanone4-phosphate  (cytosol)
   Genes: 1590_._369_._peg_._1052 and 1590_._369_._peg_._1052

2. 5-amino-6-(D-ribitylamino)uracil butanedionetransferase, EC 2.5.1.78
   4--1-D-Ribitylamino-5-aminouracil + 3-4-dihydroxy-2-butanone4-phosphate <=> 2 H2O + Phosphate + H+ + 6-7-Dimethyl-8--1-D-ribityllumazine  (cytosol)
   Genes: 1590_._369_._peg_._1053

3. 6,7-Dimethyl-8-(1-D-ribityl)lumazine:6,7-dimethyl-8-(1-D-ribityl)lumazine 2,3-butanediyltransferase, EC 2.5.1.9
   H+ + 2 6-7-Dimethyl-8--1-D-ribityllumazine => Riboflavin + 4--1-D-Ribitylamino-5-aminouracil  (cytosol)
   Genes: 1590_._369_._peg_._1051

4. ATP:riboflavin 5'-phosphotransferase, EC 2.7.1.26
   ATP + Riboflavin <=> ADP + FMN + H+  (cytosol)
   Genes: (1590_._369_._peg_._2279 or 1590_._369_._peg_._976) and (1590_._369_._peg_._2279 or 1590_._369_._peg_._976)

5. ATP:FMN adenylyltransferase, EC 2.7.7.2
   ATP + FMN => PPi + FAD  (cytosol)
   Genes: (1590_._369_._peg_._2279 or 1590_._369_._peg_._976) and (1590_._369_._peg_._2279 or 1590_._369_._peg_._976)

6. GTP 7,8-8,9-dihydrolase (diphosphate-forming), EC 3.5.4.25
   3 H2O + GTP => PPi + Formate + 3 H+ + 2,5-Diamino-6-(5'-phosphoribosylamino)-4-pyrimidineone  (cytosol)
   Genes: 1590_._369_._peg_._1052

7. 2,5-Diamino-6-hydroxy-4-(5-phosphoribosylamino)-pyrimidine 2-aminohydrolase, EC 3.5.4.26
   H2O + H+ + 2,5-Diamino-6-(5'-phosphoribosylamino)-4-pyrimidineone => NH3 + 5-Amino-6--5-phosphoribosylaminouracil  (cytosol)
   Genes: 1590_._369_._peg_._1050 and 1590_._369_._peg_._1050

8. 5-amino-6-(5-phosphoribitylamino)uracil:NADP+ 1'-oxidoreductase, EC 1.1.1.193
   NADP + 5-Amino-6--5-phosphoribitylaminouracil <=> NADPH + H+ + 5-Amino-6--5-phosphoribosylaminouracil  (cytosol)
   Genes: 1590_._369_._peg_._1050 or 1590_._369_._peg_._1050